# Cardiolipin Biosynthesis CL(10:0/a-13:0/14:0/24:0) (PW180861)

Organism: Homo sapiens
Category: Metabolic

## Summary
Cardiolipin (CL) is an important component of the inner mitochondrial membrane where it constitutes about 20% of the total lipid composition. It is essential for the optimal function of numerous enzymes that are involved in mitochondrial energy metabolism (Wikipedia). Cardiolipin biosynthesis occurs mainly in the mitochondria, but there also exists an alternative synthesis route for CDP-diacylglycerol that takes place in the endoplasmic reticulum. This second route may supplement this pathway. All membrane-localized enzymes are coloured dark green in the image. First, dihydroxyacetone phosphate (or glycerone phosphate) from glycolysis is used by the cytosolic enzyme glycerol-3-phosphate dehydrogenase [NAD(+)] to synthesize sn-glycerol 3-phosphate. Second, the mitochondrial outer membrane enzyme glycerol-3-phosphate acyltransferase esterifies an acyl-group to the sn-1 position of sn-glycerol 3-phosphate to form 1-acyl-sn-glycerol 3-phosphate (lysophosphatidic acid or LPA). Third, the enzyme 1-acyl-sn-glycerol-3-phosphate acyltransferase converts LPA into phosphatidic acid (PA or 1,2-diacyl-sn-glycerol 3-phosphate) by esterifying an acyl-group to the sn-2 position of the glycerol backbone. PA is then transferred to the inner mitochondrial membrane to continue cardiolipin synthesis. Fourth, magnesium-dependent phosphatidate cytidylyltransferase catalyzes the conversion of PA into CDP-diacylglycerol. Fifth, CDP-diacylglycerol--glycerol-3-phosphate 3-phosphatidyltransferase synthesizes phosphatidylglycerophosphate (PGP). Sixth, phosphatidylglycerophosphatase and protein-tyrosine phosphatase dephosphorylates PGP to form phosphatidylglycerol (PG). Last, cardiolipin synthase catalyzes the synthesis of cardiolipin by transferring a phosphatidyl group from a second CDP-diacylglycerol to PG. It requires a divalent metal cation cofactor.

## Reactions among these elements
1. Dihydroxyacetone phosphate + NADH => Glycerol 3-phosphate + NAD; catalysed by Glycerol-3-phosphate dehydrogenase [NAD(+)], cytoplasmic (GPD1)
2. Decanoyl-CoA + Glycerol 3-phosphate => Coenzyme A + LysoPA(10:0/0:0); catalysed by Glycerol-3-phosphate acyltransferase (GPAM), glycerol-3-phosphate acyltransferase
3. LysoPA(10:0/0:0) + Anteisotridecanoyl-CoA => Coenzyme A + PA(10:0/a-13:0); catalysed by 1-Acyl-sn-glycerol-3-phosphate acyltransferase epsilon

## Proteins
Glycerol-3-phosphate dehydrogenase [NAD(+)], cytoplasmic (GPD1, P21695); 1-Acyl-sn-glycerol-3-phosphate acyltransferase epsilon (AGPAT5, Q9NUQ2); Phosphatidate cytidylyltransferase 2 (CDS2, O95674); CDP-diacylglycerol--glycerol-3-phosphate 3-phosphatidyltransferase, mitochondrial (PGS1, Q32NB8); Phosphatidylglycerophosphatase and protein-tyrosine phosphatase 1 (PTPMT1, Q8WUK0); Cardiolipin synthase (CRLS1, Q9UJA2); Glycerol-3-phosphate acyltransferase

## Genes in the diagram
GPAM

## Metabolites
Anteisotridecanoyl-CoA; CDP-DG(14:0/24:0); Coenzyme A; Cytidine monophosphate; Cytidine triphosphate; Decanoyl-CoA; Dihydroxyacetone phosphate; Glycerol 3-phosphate; Hydrogen Ion; LysoPA(10:0/0:0); NAD; NADH; PA(10:0/a-13:0); PG(16:0/16:0); Phosphate; Pyrophosphate; Water

## References
PMID 16678169, PMID 21173190, PMID 22409430, PMID 16460752